A KEGG organism pathway
Organism: Streptomyces goshikiensis (Prokaryotes > Bacteria > Actinomycetota > Streptomyces) (part 7 of 9)
Projected from a reference pathway through KEGG orthologs, so not all of it need apply to this organism.

[Further reactions]
* 2-Methylpropanoyl-CoA <=> 2-Methylprop-2-enoyl-CoA. 2-Methylpropanoyl-CoA + Acceptor <=> 2-Methylprop-2-enoyl-CoA + Reduced acceptor (R02661, EC 1.3.8.5, 1.3.8.7). Catalysed by acyl-CoA dehydrogenase: PET44_03525, PET44_07380, PET44_24820, PET44_27340; short-chain 2-methylacyl-CoA dehydrogenase: PET44_12025.
* 2-Methylprop-2-enoyl-CoA <=> (S)-3-Hydroxyisobutyryl-CoA. 2-Methylprop-2-enoyl-CoA + H2O <=> (S)-3-Hydroxyisobutyryl-CoA (R04224, EC 4.2.1.17). Catalysed by enoyl-CoA hydratase: PET44_22760, PET44_27785; 3-hydroxyacyl-CoA dehydrogenase / enoyl-CoA hydratase / 3-hydroxybutyryl-CoA epimerase: PET44_26535.
* (S)-3-Hydroxyisobutyrate <=> (S)-Methylmalonate semialdehyde. (S)-3-Hydroxyisobutyrate + NAD+ <=> (S)-Methylmalonate semialdehyde + NADH + H+ (R05066, EC 1.1.1.31). Catalysed by 3-hydroxyisobutyrate dehydrogenase: mmsB (PET44_27780).
* (S)-Methylmalonate semialdehyde <=> Propanoyl-CoA. (S)-Methylmalonate semialdehyde + CoA + NAD+ <=> Propanoyl-CoA + CO2 + NADH + H+ (R00935, EC 1.2.1.27). Catalysed by malonate-semialdehyde dehydrogenase (acetylating) / methylmalonate-semialdehyde dehydrogenase: PET44_11855, PET44_27765.
* (S)-Methylmalonate semialdehyde <=> Methylmalonate. (S)-Methylmalonate semialdehyde + NAD+ + H2O <=> Methylmalonate + NADH + H+ (R03869, EC 1.2.1.3). Catalysed by aldehyde dehydrogenase (NAD+): PET44_07460, PET44_10385, PET44_18110, PET44_20305, PET44_26585.
* (S)-Methylmalonate semialdehyde <=> L-3-Aminoisobutanoate. L-3-Aminoisobutanoate + 2-Oxoglutarate <=> (S)-Methylmalonate semialdehyde + L-Glutamate (R04188, EC 2.6.1.22). Catalysed by 4-aminobutyrate aminotransferase / (S)-3-amino-2-methylpropionate transaminase / 5-aminovalerate transaminase: gabT.
* 2-Methylpropanoyl-CoA <=> [Dihydrolipoyllysine-residue (2-methylpropanoyl)transferase] S-(2-methylpropanoyl)dihydrolipoyllysine. 2-Methylpropanoyl-CoA + Enzyme N6-(dihydrolipoyl)lysine <=> CoA + [Dihydrolipoyllysine-residue (2-methylpropanoyl)transferase] S-(2-methylpropanoyl)dihydrolipoyllysine (R02662, EC 2.3.1.168). Catalysed by 2-oxoisovalerate dehydrogenase E2 component (dihydrolipoyl transacylase): PET44_16800, PET44_16880.
* Phenylpyruvate <=> 2-Hydroxyphenylacetate. Phenylpyruvate + Oxygen <=> 2-Hydroxyphenylacetate + CO2 (R01372, EC 1.13.11.27). Catalysed by 4-hydroxyphenylpyruvate dioxygenase: hppD.
* 2-Phenylacetamide <=> Phenylacetic acid. 2-Phenylacetamide + H2O <=> Phenylacetic acid + Ammonia (R02540, EC 3.5.1.4). Catalysed by amidase: PET44_28140, PET44_33725, PET44_33980.
* Phenylacetic acid <=> Phenylacetaldehyde. Phenylacetaldehyde + NAD+ + H2O <=> Phenylacetic acid + NADH + H+ (R02536, EC 1.2.1.39). Catalysed by phenylacetaldehyde dehydrogenase: PET44_06150.
* Maleylpyruvate <=> 3-Fumarylpyruvate (R03868, EC 5.2.1.4). Catalysed by maleylpyruvate isomerase: PET44_08585.
* L-Phenylalanine <=> 2-Phenylacetamide. L-Phenylalanine + Oxygen <=> 2-Phenylacetamide + CO2 (R00698, EC 1.11.1.21). Catalysed by catalase-peroxidase: katG (PET44_02365), katG (PET44_02980).
* L-Tyrosine + 3,4-Dihydroxy-L-phenylalanine <=> Dopaquinone. 3,4-Dihydroxy-L-phenylalanine + L-Tyrosine + Oxygen <=> Dopaquinone + 3,4-Dihydroxy-L-phenylalanine + H2O (R02078, EC 1.14.18.1). Catalysed by tyrosinase: PET44_29135, PET44_29205.
* 4-Hydroxyphenylacetaldehyde <=> 4-Hydroxyphenylacetate. 4-Hydroxyphenylacetaldehyde + NAD+ + H2O <=> 4-Hydroxyphenylacetate + NADH + H+ (R02695, EC 1.2.1.39). Catalysed by phenylacetaldehyde dehydrogenase: PET44_06150.
* Mandelonitrile <=> Prunasin. Prunasin + H2O <=> Mandelonitrile + D-Glucose (R02558, EC 3.2.1.21). Catalysed by beta-glucosidase: PET44_26935, PET44_28290; beta-glucosidase: PET44_02760, PET44_04255, PET44_12130.
* Prunasin <=> Amygdalin. Prunasin + D-Glucose <=> Amygdalin + H2O (R02985, EC 3.2.1.21). Catalysed by beta-glucosidase: PET44_26935, PET44_28290; beta-glucosidase: PET44_02760, PET44_04255, PET44_12130.
* Quercetin <=> Isoquercitrin. Isoquercitrin + H2O <=> Quercetin + beta-D-Glucose (R13065, EC 3.2.1.21). Catalysed by beta-glucosidase: PET44_26935, PET44_28290; beta-glucosidase: PET44_02760, PET44_04255, PET44_12130.
* 4-Coumaryl alcohol <=> p-Hydroxyphenyl lignin (R04007, EC 1.11.1.21). Catalysed by catalase-peroxidase: katG.
* Coniferyl alcohol <=> Guaiacyl lignin (R02596, EC 1.11.1.21). Catalysed by catalase-peroxidase: katG.
* Sinapyl alcohol <=> Syringyl lignin (R03919, EC 1.11.1.21). Catalysed by catalase-peroxidase: katG.
* Itaconate <=> Itaconyl-CoA. ATP + Itaconate + CoA <=> ADP + Orthophosphate + Itaconyl-CoA (R02404, EC 6.2.1.5). Catalysed by succinyl-CoA synthetase alpha subunit: sucD; succinyl-CoA synthetase beta subunit: sucC.
* 2-Deoxy-5-keto-D-gluconic acid 6-phosphate <=> 2-Deoxy-5-keto-D-gluconic acid. 2-Deoxy-5-keto-D-gluconic acid + ATP <=> 2-Deoxy-5-keto-D-gluconic acid 6-phosphate + ADP (R05661, EC 2.7.1.92). Catalysed by 5-dehydro-2-deoxygluconokinase: iolC (PET44_11870).
* D-Fructose 6-phosphate <=> D-Fructose 1,6-bisphosphate. Diphosphate + D-Fructose 6-phosphate <=> Orthophosphate + D-Fructose 1,6-bisphosphate (R00764, EC 2.7.1.90). Catalysed by ATP-dependent phosphofructokinase / diphosphate-dependent phosphofructokinase: PET44_09475, PET44_22595, PET44_27195.
* GTP <=> Guanosine 3'-diphosphate 5'-triphosphate. ATP + GTP <=> AMP + Guanosine 3'-diphosphate 5'-triphosphate (R00429, EC 2.7.6.5). Catalysed by GTP diphosphokinase / guanosine-3',5'-bis(diphosphate) 3'-diphosphatase: PET44_06495, PET44_24245.
* Guanosine 3'-diphosphate 5'-triphosphate <=> Guanosine 3',5'-bis(diphosphate). Guanosine 3'-diphosphate 5'-triphosphate + H2O <=> Guanosine 3',5'-bis(diphosphate) + Orthophosphate (R03409, EC 3.6.1.11, 3.6.1.40). Catalysed by exopolyphosphatase / guanosine-5'-triphosphate,3'-diphosphate pyrophosphatase: PET44_13355, PET44_18490.
* Guanosine 3',5'-bis(diphosphate) <=> GDP. Guanosine 3',5'-bis(diphosphate) + H2O <=> GDP + Diphosphate (R00336, EC 3.1.7.2). Catalysed by GTP diphosphokinase / guanosine-3',5'-bis(diphosphate) 3'-diphosphatase: PET44_06495, PET44_24245.
* GDP <=> GTP. GTP + Pyruvate <=> GDP + Phosphoenolpyruvate (R00430, EC 2.7.1.40). Catalysed by pyruvate kinase: pyk.
* GTP <=> 3',5'-Cyclic GMP. GTP <=> 3',5'-Cyclic GMP + Diphosphate (R00434, EC 4.6.1.1). Catalysed by adenylate cyclase: PET44_20415.
* Guanine <=> GMP. GMP + Diphosphate <=> Guanine + 5-Phospho-alpha-D-ribose 1-diphosphate (R01229, EC 2.4.2.8). Catalysed by hypoxanthine phosphoribosyltransferase: hpt (PET44_18155).
* Xanthine <=> Xanthosine 5'-phosphate. Xanthosine 5'-phosphate + Diphosphate <=> Xanthine + 5-Phospho-alpha-D-ribose 1-diphosphate (R02142, EC 2.4.2.8). Catalysed by hypoxanthine phosphoribosyltransferase: hpt.
* Xanthosine 5'-phosphate <=> Xanthosine. Xanthosine 5'-phosphate + H2O <=> Xanthosine + Orthophosphate (R02719, EC 3.1.3.5). Catalysed by 5'-nucleotidase: PET44_15310, PET44_28630; 5'-nucleotidase: PET44_12285.
* Xanthosine <=> Xanthine. Xanthosine + Orthophosphate <=> Xanthine + alpha-D-Ribose 1-phosphate (R02297, EC 2.4.2.1). Catalysed by purine-nucleoside phosphorylase: PET44_20360.
* dGTP <=> dGMP. dGTP + H2O <=> dGMP + Diphosphate (R01855, EC 3.6.1.-). Catalysed by XTP/dITP diphosphohydrolase: rdgB (PET44_12450).
* dGTP <=> Deoxyguanosine. dGTP + H2O <=> Deoxyguanosine + Triphosphate (R01856, EC 3.1.5.1). Catalysed by dGTPase: PET44_10945.
* Deoxyguanosine <=> dGMP. dGMP + H2O <=> Deoxyguanosine + Orthophosphate (R01968, EC 3.1.3.5). Catalysed by 5'-nucleotidase: PET44_15310, PET44_28630; 5'-nucleotidase: PET44_12285.
* Deoxyguanosine <=> Guanine. Deoxyguanosine + Orthophosphate <=> Guanine + 2-Deoxy-D-ribose 1-phosphate (R01969, EC 2.4.2.1). Catalysed by purine-nucleoside phosphorylase: PET44_20360.
* Tetrahydrofolate <=> 10-Formyltetrahydrofolate. 10-Formyltetrahydrofolate + H2O <=> Formate + Tetrahydrofolate (R00944, EC 3.5.1.10). Catalysed by formyltetrahydrofolate deformylase: purU (PET44_14565).
* Folinic acid <=> 5,10-Methenyltetrahydrofolate. ATP + Folinic acid + H+ <=> ADP + Orthophosphate + 5,10-Methenyltetrahydrofolate (R02301, EC 6.3.3.2). Catalysed by 5-formyltetrahydrofolate cyclo-ligase: PET44_13790.
* Tetrahydrofolate <=> 10-Formyltetrahydrofolate. L-Methionyl-tRNA + 10-Formyltetrahydrofolate <=> Tetrahydrofolate + N-Formylmethionyl-tRNA (R03940, EC 2.1.2.9). Catalysed by methionyl-tRNA formyltransferase: fmt (PET44_06285).
* Tetrahydrofolate <=> 5,10-Methenyltetrahydrofolate. 5'-Phosphoribosylglycinamide + 5,10-Methenyltetrahydrofolate + H2O <=> 5'-Phosphoribosyl-N-formylglycinamide + Tetrahydrofolate (R04326, EC 2.1.2.2). Catalysed by phosphoribosylglycinamide formyltransferase 1: purN.
* Thiosulfate <=> Sulfite. Thiosulfate + Cyanide ion <=> Sulfite + Thiocyanate (R01931, EC 2.8.1.1). Catalysed by thiosulfate/3-mercaptopyruvate sulfurtransferase: PET44_15250, PET44_21980, PET44_24520.
* Adenylyl sulfate <=> P1,P4-Bis(5'-adenosyl)tetraphosphate. Adenylyl sulfate + ATP <=> Sulfate + P1,P4-Bis(5'-adenosyl)tetraphosphate (R01618, EC 2.7.7.53). Catalysed by ATP adenylyltransferase: PET44_06580.
* AMP <=> Adenosine. ATP + Adenosine <=> ADP + AMP (R00185, EC 2.7.1.20). Catalysed by adenosine kinase: PET44_09650, PET44_33750.
* Adenosine <=> Adenine. Adenosine + Orthophosphate <=> Adenine + alpha-D-Ribose 1-phosphate (R01561, EC 2.4.2.1). Catalysed by purine-nucleoside phosphorylase: PET44_20360; purine-nucleoside/S-methyl-5'-thioadenosine phosphorylase / adenosine deaminase: pgeF.
* AMP <=> Adenine. AMP + Diphosphate <=> Adenine + 5-Phospho-alpha-D-ribose 1-diphosphate (R00190, EC 2.4.2.7). Catalysed by adenine phosphoribosyltransferase: PET44_06500.
* P1,P4-Bis(5'-adenosyl)tetraphosphate <=> ADP. ADP + ATP <=> Orthophosphate + P1,P4-Bis(5'-adenosyl)tetraphosphate (R00126, EC 2.7.7.53). Catalysed by ATP adenylyltransferase: PET44_06580.
* ATP <=> 3',5'-Cyclic AMP. ATP <=> 3',5'-Cyclic AMP + Diphosphate (R00089, EC 4.6.1.1). Catalysed by adenylate cyclase: PET44_20415.
* dATP <=> dADP. dATP + Pyruvate <=> dADP + Phosphoenolpyruvate (R01138, EC 2.7.1.40). Catalysed by pyruvate kinase: pyk.
* dADP <=> dAMP. ATP + dAMP <=> ADP + dADP (R01547, EC 2.7.4.3). Catalysed by adenylate kinase: PET44_19540.
* dAMP <=> Deoxyadenosine. dAMP + H2O <=> Deoxyadenosine + Orthophosphate (R02088, EC 3.1.3.5). Catalysed by 5'-nucleotidase: PET44_15310, PET44_28630; 5'-nucleotidase: PET44_12285.
* Deoxyadenosine <=> Deoxyinosine. Deoxyadenosine + H2O <=> Deoxyinosine + Ammonia (R02556, EC 3.5.4.4). Catalysed by adenosine deaminase: PET44_19305, PET44_20260.
* Deoxyadenosine <=> Adenine. Deoxyadenosine + Orthophosphate <=> Adenine + 2-Deoxy-D-ribose 1-phosphate (R02557, EC 2.4.2.1). Catalysed by purine-nucleoside phosphorylase: PET44_20360.
* Methanesulfonic acid <=> Sulfite. Methanesulfonic acid + Reduced FMN + Oxygen <=> FMN + Sulfite + H2O + Formaldehyde (R10206, EC 1.14.14.34, 1.14.14.5). Catalysed by FMN reductase: PET44_01230, ssuE (PET44_24705).
* Cob(I)yrinate a,c diamide <=> Adenosyl cobyrinate a,c diamide. Cob(I)yrinate a,c diamide + ATP <=> Adenosyl cobyrinate a,c diamide + Triphosphate (R05220, EC 2.5.1.17). Catalysed by cob(I)alamin adenosyltransferase: PET44_22355; cob(I)alamin adenosyltransferase: cobO.
* 1-(5'-Phosphoribosyl)-5-amino-4-imidazolecarboxamide <=> 5-Amino-4-imidazolecarboxyamide. 1-(5'-Phosphoribosyl)-5-amino-4-imidazolecarboxamide + Diphosphate <=> 5-Amino-4-imidazolecarboxyamide + 5-Phospho-alpha-D-ribose 1-diphosphate (R04378, EC 2.4.2.7). Catalysed by adenine phosphoribosyltransferase: PET44_06500.
* Hypoxanthine <=> Deoxyinosine. Deoxyinosine + Orthophosphate <=> Hypoxanthine + 2-Deoxy-D-ribose 1-phosphate (R02748, EC 2.4.2.1). Catalysed by purine-nucleoside phosphorylase: PET44_20360.
* IMP <=> Hypoxanthine. IMP + Diphosphate <=> Hypoxanthine + 5-Phospho-alpha-D-ribose 1-diphosphate (R01132, EC 2.4.2.8). Catalysed by hypoxanthine phosphoribosyltransferase: hpt.
* IMP <=> GMP. IMP + Ammonia + NADP+ <=> GMP + NADPH + H+ (R01134, EC 1.7.1.7). Catalysed by GMP reductase: PET44_06095.
* Dimethylallyl diphosphate <=> tRNA containing 6-isopentenyladenosine. Dimethylallyl diphosphate + tRNA adenine <=> Diphosphate + tRNA containing 6-isopentenyladenosine (R01122, EC 2.5.1.75). Catalysed by tRNA dimethylallyltransferase: miaA (PET44_24230).
* 3-Methyl-2-oxobutanoic acid <=> L-Valine. L-Valine + Pyruvate <=> 3-Methyl-2-oxobutanoic acid + L-Alanine (R01215, EC 2.6.1.66). Catalysed by alanine-synthesizing transaminase: PET44_20570.
* 3-Methyl-2-oxobutanoic acid <=> L-Valine. L-Valine + H2O + NAD+ <=> 3-Methyl-2-oxobutanoic acid + Ammonia + NADH + H+ (R01434, EC 1.4.1.23). Catalysed by valine dehydrogenase (NAD+): PET44_15670.
* 3-Methyl-2-oxobutanoic acid <=> [Dihydrolipoyllysine-residue (2-methylpropanoyl)transferase] S-(2-methylpropanoyl)dihydrolipoyllysine. 3-Methyl-2-oxobutanoic acid + Enzyme N6-(lipoyl)lysine <=> [Dihydrolipoyllysine-residue (2-methylpropanoyl)transferase] S-(2-methylpropanoyl)dihydrolipoyllysine + CO2 (R01701, EC 1.2.4.4). Catalysed by 2-oxoisovalerate dehydrogenase E1 component subunit alpha: pdhA; 2-oxoisovalerate dehydrogenase E1 component subunit beta: PET44_16795, PET44_16875.
* 2-Oxobutanoate <=> 2-(alpha-Hydroxypropyl)thiamine diphosphate. 2-Oxobutanoate + Thiamin diphosphate <=> 2-(alpha-Hydroxypropyl)thiamine diphosphate + CO2 (R10996, EC 1.2.4.4). Catalysed by 2-oxoisovalerate dehydrogenase E1 component subunit alpha: pdhA; 2-oxoisovalerate dehydrogenase E1 component subunit beta: PET44_16795, PET44_16875.
* 2-(alpha-Hydroxypropyl)thiamine diphosphate <=> Enzyme N6-(S-propyldihydrolipoyl)lysine. 2-(alpha-Hydroxypropyl)thiamine diphosphate + Enzyme N6-(lipoyl)lysine <=> Enzyme N6-(S-propyldihydrolipoyl)lysine + Thiamin diphosphate (R10997, EC 1.2.4.4). Catalysed by 2-oxoisovalerate dehydrogenase E1 component subunit alpha: pdhA; 2-oxoisovalerate dehydrogenase E1 component subunit beta: PET44_16795, PET44_16875.
* (S)-3-Methyl-2-oxopentanoic acid <=> [Dihydrolipoyllysine-residue (2-methylpropanoyl)transferase] S-(2-methylbutanoyl)dihydrolipoyllysine. (S)-3-Methyl-2-oxopentanoic acid + Enzyme N6-(lipoyl)lysine <=> [Dihydrolipoyllysine-residue (2-methylpropanoyl)transferase] S-(2-methylbutanoyl)dihydrolipoyllysine + CO2 (R04225, EC 1.2.4.4). Catalysed by 2-oxoisovalerate dehydrogenase E1 component subunit alpha: pdhA; 2-oxoisovalerate dehydrogenase E1 component subunit beta: PET44_16795, PET44_16875.
* (S)-2-Methylbutanoyl-CoA <=> [Dihydrolipoyllysine-residue (2-methylpropanoyl)transferase] S-(2-methylbutanoyl)dihydrolipoyllysine. (S)-2-Methylbutanoyl-CoA + Enzyme N6-(dihydrolipoyl)lysine <=> CoA + [Dihydrolipoyllysine-residue (2-methylpropanoyl)transferase] S-(2-methylbutanoyl)dihydrolipoyllysine (R03174, EC 2.3.1.168). Catalysed by 2-oxoisovalerate dehydrogenase E2 component (dihydrolipoyl transacylase): PET44_16800, PET44_16880.
* D-Fructose <=> D-Fructose 6-phosphate. ATP + D-Fructose <=> ADP + D-Fructose 6-phosphate (R00760, EC 2.7.1.4). Catalysed by fructokinase: PET44_08575.
* D-Fructose 1-phosphate <=> Glycerone phosphate. D-Fructose 1-phosphate <=> Glycerone phosphate + D-Glyceraldehyde (R02568, EC 4.1.2.13). Catalysed by fructose-bisphosphate aldolase, class II: PET44_04625, fbaA.
* alpha-D-Glucose <=> beta-D-Glucose (R01602, EC 5.1.3.3). Catalysed by aldose 1-epimerase: PET44_17440.
* beta-D-Glucose <=> beta-D-Glucose 6-phosphate. ATP + beta-D-Glucose <=> ADP + beta-D-Glucose 6-phosphate (R01600, EC 2.7.1.2). Catalysed by glucokinase: PET44_09510, PET44_14955, PET44_24200.
* beta-D-Glucose <=> beta-D-Glucose 6-phosphate. Polyphosphate + beta-D-Glucose <=> Polyphosphate + beta-D-Glucose 6-phosphate (R02187, EC 2.7.1.63). Catalysed by polyphosphate glucokinase: PET44_20945.
* alpha-D-Glucose 6-phosphate <=> alpha-D-Glucose. Protein N(pi)-phospho-L-histidine + D-Glucose <=> Protein histidine + alpha-D-Glucose 6-phosphate (R02738, EC 2.7.1.199). Catalysed by sugar PTS system EIIA component: PET44_05700.
* CTP <=> CMP. CTP + H2O <=> CMP + Diphosphate (R00515, EC 3.6.1.-). Catalysed by nucleoside triphosphate pyrophosphatase: PET44_20390.
* CMP <=> Cytidine. CMP + H2O <=> Cytidine + Orthophosphate (R00511, EC 3.1.3.5). Catalysed by 5'-nucleotidase: PET44_15310, PET44_28630; 5'-nucleotidase: PET44_12285.
* Cytidine <=> Uridine. Cytidine + H2O <=> Uridine + Ammonia (R01878, EC 3.5.4.5). Catalysed by cytidine deaminase: PET44_20210.
* Uracil <=> Cytosine. Cytosine + H2O <=> Uracil + Ammonia (R00974, EC 3.5.4.1). Catalysed by cytosine/creatinine deaminase: codA (PET44_17685), PET44_19255.
* Uracil <=> Pseudouridine 5'-phosphate. Uracil + D-Ribose 5-phosphate <=> Pseudouridine 5'-phosphate + H2O (R01055, EC 4.2.1.70). Catalysed by pseudouridylate synthase: PET44_08640.
* CMP <=> Cytidine. ATP + Cytidine <=> ADP + CMP (R00513, EC 2.7.1.48). Catalysed by uridine kinase: PET44_20320, PET44_32420.
* CMP <=> Cytidine. UTP + Cytidine <=> UDP + CMP (R00516). Catalysed by uridine kinase: PET44_20320, PET44_32420.
* CMP <=> Cytidine. GTP + Cytidine <=> GDP + CMP (R00517, EC 2.7.1.48). Catalysed by uridine kinase: PET44_20320, PET44_32420.
* CMP <=> Cytidine. dATP + Cytidine <=> dADP + CMP (R01548). Catalysed by uridine kinase: PET44_20320, PET44_32420.
* CMP <=> Cytidine. dGTP + Cytidine <=> dGDP + CMP (R02091). Catalysed by uridine kinase: PET44_20320, PET44_32420.
* CMP <=> Cytidine. dCTP + Cytidine <=> dCDP + CMP (R02371). Catalysed by uridine kinase: PET44_20320, PET44_32420.
* CMP <=> Cytidine. dUTP + Cytidine <=> dUDP + CMP (R02372). Catalysed by uridine kinase: PET44_20320, PET44_32420.
* CDP <=> CMP. ATP + CMP <=> ADP + CDP (R00512, EC 2.7.4.25). Catalysed by CMP/dCMP kinase: cmk (PET44_07730).
* dCTP <=> dUTP. dCTP + H2O <=> dUTP + Ammonia (R02325, EC 3.5.4.13). Catalysed by dCTP deaminase: dcd (PET44_17325).
* dUDP <=> dUMP. ATP + dUMP <=> ADP + dUDP (R02098, EC 2.7.4.9). Catalysed by dTMP kinase: tmk.
* L-Serine <=> D-Serine (R00589, EC 5.1.1.10). Catalysed by amino-acid racemase: PET44_02800.
* L-Serine <=> Dehydroalanine. L-Serine <=> Dehydroalanine + H2O (R00590, EC 4.3.1.17). Catalysed by L-serine dehydratase: PET44_22820.
* L-Serine <=> L-Cysteine. L-Serine + Hydrogen sulfide <=> L-Cysteine + H2O (R00891, EC 4.2.1.22). Catalysed by cystathionine beta-synthase: PET44_13295.
* L-Serine <=> 5,10-Methylenetetrahydromethanopterin. L-Serine + 5,6,7,8-Tetrahydromethanopterin <=> 5,10-Methylenetetrahydromethanopterin + Glycine + H2O (R09099, EC 2.1.2.1). Catalysed by glycine hydroxymethyltransferase: PET44_20035, PET44_22275, PET44_22825.
* D-Glycerate <=> 2-Hydroxy-3-oxopropanoate. D-Glycerate + NAD+ <=> 2-Hydroxy-3-oxopropanoate + NADH + H+ (R01745, EC 1.1.1.60). Catalysed by 2-hydroxy-3-oxopropionate reductase: PET44_25690.
* D-Glycerate <=> 2-Hydroxy-3-oxopropanoate. D-Glycerate + NADP+ <=> 2-Hydroxy-3-oxopropanoate + NADPH + H+ (R01747, EC 1.1.1.60). Catalysed by 2-hydroxy-3-oxopropionate reductase: PET44_25690.
* Chitin <=> N-Acetyl-D-glucosamine. Chitin + H2O <=> N-Acetyl-D-glucosamine + Chitin (R01206, EC 3.2.1.14). Catalysed by chitinase: PET44_05975, PET44_12225, PET44_22335, PET44_29260.
* Chitosan <=> D-Glucosaminide. Chitosan + H2O <=> D-Glucosaminide + Chitosan (R02833, EC 3.2.1.132). Catalysed by chitosanase: PET44_05530.
* Chitin <=> Chitobiose. Chitin + H2O <=> Chitobiose + Chitin (R02334, EC 3.2.1.14). Catalysed by chitinase: PET44_05975, PET44_12225, PET44_22335, PET44_29260.
* Chitobiose <=> N-Acetyl-D-glucosamine. Chitobiose + H2O <=> 2 N-Acetyl-D-glucosamine (R00022, EC 3.2.1.52). Catalysed by beta-N-acetylhexosaminidase: PET44_11940, PET44_21725; hexosaminidase: PET44_12060, PET44_12770, PET44_28975.
* Uroporphyrinogen I <=> Coproporphyrinogen I. Uroporphyrinogen I <=> Coproporphyrinogen I + 4 CO2 (R04972, EC 4.1.1.37). Catalysed by uroporphyrinogen decarboxylase: hemE.
* Protoporphyrin <=> Magnesium protoporphyrin. ATP + Protoporphyrin + Magnesium cation + H2O <=> ADP + Orthophosphate + Magnesium protoporphyrin + 2 H+ (R03877, EC 6.6.1.1). Catalysed by magnesium chelatase subunit D: PET44_08255.
* Heme <=> Heme O. Heme + H2O + trans,trans-Farnesyl diphosphate <=> Heme O + Diphosphate (R07411, EC 2.5.1.141). Catalysed by heme o synthase: PET44_08480.
* Heme O <=> Heme A. Heme O + H2O + 2 Acceptor <=> Heme A + 2 Reduced acceptor (R07412, EC 1.17.99.9). Catalysed by heme a synthase: PET44_08465.
* Heme <=> Biliverdin. Heme + 6 Reduced ferredoxin + 3 Oxygen + 6 H+ <=> Biliverdin + Fe2+ + CO + 6 Oxidized ferredoxin + 3 H2O (R11579, EC 1.14.15.20). Catalysed by heme oxygenase (biliverdin-producing, ferredoxin): PET44_10165.
* Hydroxyproline <=> L-1-Pyrroline-3-hydroxy-5-carboxylate. Hydroxyproline + NAD+ <=> L-1-Pyrroline-3-hydroxy-5-carboxylate + NADH + H+ (R03291, EC 1.5.1.2). Catalysed by pyrroline-5-carboxylate reductase: proC.
* Hydroxyproline <=> L-1-Pyrroline-3-hydroxy-5-carboxylate. Hydroxyproline + NADP+ <=> L-1-Pyrroline-3-hydroxy-5-carboxylate + NADPH + H+ (R03293, EC 1.5.1.2). Catalysed by pyrroline-5-carboxylate reductase: proC.
* L-Proline <=> D-Proline (R01255, EC 5.1.1.4). Catalysed by proline racemase: PET44_24865, PET44_24870.
* UMP <=> UTP. UTP + H2O <=> UMP + Diphosphate (R00662, EC 3.6.1.-). Catalysed by nucleoside triphosphate pyrophosphatase: PET44_20390.
* UMP <=> Uridine. UMP + H2O <=> Uridine + Orthophosphate (R00963, EC 3.1.3.5). Catalysed by 5'-nucleotidase: PET44_15310, PET44_28630; 5'-nucleotidase: PET44_12285.
* UMP <=> Uracil. UMP + Diphosphate <=> Uracil + 5-Phospho-alpha-D-ribose 1-diphosphate (R00966, EC 2.4.2.9). Catalysed by uracil phosphoribosyltransferase: upp (PET44_15880); pyrimidine operon attenuation protein / uracil phosphoribosyltransferase: pyrR (PET44_06360).
* UMP <=> Uridine. UTP + Uridine <=> UDP + UMP (R00967). Catalysed by uridine kinase: PET44_20320, PET44_32420.
* UMP <=> Uridine. GTP + Uridine <=> GDP + UMP (R00968, EC 2.7.1.48). Catalysed by uridine kinase: PET44_20320, PET44_32420.
* UMP <=> Uridine. ITP + Uridine <=> IDP + UMP (R00970). Catalysed by uridine kinase: PET44_20320, PET44_32420.
* UMP <=> Uridine. dGTP + Uridine <=> dGDP + UMP (R01880). Catalysed by uridine kinase: PET44_20320, PET44_32420.
* UMP <=> Uridine. dTTP + Uridine <=> dTDP + UMP (R02097). Catalysed by uridine kinase: PET44_20320, PET44_32420.
* UMP <=> Uridine. dCTP + Uridine <=> dCDP + UMP (R02327). Catalysed by uridine kinase: PET44_20320, PET44_32420.
* UMP <=> Uridine. dUTP + Uridine <=> dUDP + UMP (R02332). Catalysed by uridine kinase: PET44_20320, PET44_32420.
* Thiamin diphosphate <=> Thiamin monophosphate. Thiamin diphosphate + H2O <=> Thiamin monophosphate + Orthophosphate (R00615, EC 3.6.1.-). Catalysed by ribosome biogenesis GTPase / thiamine phosphate phosphatase: rsgA.
* Thiamin diphosphate <=> Thiamin triphosphate. Thiamin diphosphate + ADP <=> Thiamin triphosphate + AMP (R11319, EC 2.7.4.3). Catalysed by adenylate kinase: PET44_19540.
* 1-Phosphatidyl-D-myo-inositol <=> Inositol 1-phosphate. 1-Phosphatidyl-D-myo-inositol + H2O <=> Inositol 1-phosphate + 1,2-Diacyl-sn-glycerol (R03332, EC 3.1.4.3, 4.6.1.13). Catalysed by phospholipase C: PET44_23105, PET44_25190; 1-phosphatidylinositol phosphodiesterase: PET44_15295.
* Inositol 1-phosphate <=> myo-Inositol. Inositol 1-phosphate + H2O <=> myo-Inositol + Orthophosphate (R01185, EC 3.1.3.25). Catalysed by myo-inositol-1(or 4)-monophosphatase: PET44_24550, PET44_27465, PET44_31760.
* myo-Inositol <=> 2,4,6/3,5-Pentahydroxycyclohexanone. myo-Inositol + NAD+ <=> 2,4,6/3,5-Pentahydroxycyclohexanone + NADH + H+ (R01183, EC 1.1.1.18). Catalysed by myo-inositol 2-dehydrogenase / D-chiro-inositol 1-dehydrogenase: PET44_11880, PET44_25820.
* 2,4,6/3,5-Pentahydroxycyclohexanone <=> 3D-3,5/4-Trihydroxycyclohexane-1,2-dione. 2,4,6/3,5-Pentahydroxycyclohexanone <=> 3D-3,5/4-Trihydroxycyclohexane-1,2-dione + H2O (R02782, EC 4.2.1.44). Catalysed by inosose dehydratase: PET44_11875.
* 3D-3,5/4-Trihydroxycyclohexane-1,2-dione <=> 5-Deoxy-D-glucuronate. 3D-3,5/4-Trihydroxycyclohexane-1,2-dione + H2O <=> 5-Deoxy-D-glucuronate (R08603, EC 3.7.1.22). Catalysed by 3D-(3,5/4)-trihydroxycyclohexane-1,2-dione acylhydrolase (decyclizing): iolD (PET44_11860).
* 5-Deoxy-D-glucuronate <=> 2-Deoxy-5-keto-D-gluconic acid (R08503, EC 5.3.1.30). Catalysed by 5-deoxy-glucuronate isomerase: iolB (PET44_11865).
* 1-Phosphatidyl-D-myo-inositol <=> Phosphatidyl-myo-inositol monomannoside. GDP-D-mannose + 1-Phosphatidyl-D-myo-inositol <=> GDP + Phosphatidyl-myo-inositol monomannoside (R12038, EC 2.4.1.345). Catalysed by phosphatidyl-myo-inositol alpha-mannosyltransferase: PET44_06555.
* Triacylated phosphatidyl-myo-inositol monomannoside <=> Triacylated phosphatidyl-myo-inositol dimannoside. GDP-D-mannose + Triacylated phosphatidyl-myo-inositol monomannoside <=> GDP + Triacylated phosphatidyl-myo-inositol dimannoside (R12041, EC 2.4.1.346). Catalysed by phosphatidyl-myo-inositol dimannoside synthase: PET44_09545.
* Phosphatidyl-myo-inositol monomannoside <=> Phosphatidyl-myo-inositol dimannoside. GDP-D-mannose + Phosphatidyl-myo-inositol monomannoside <=> GDP + Phosphatidyl-myo-inositol dimannoside (R12040, EC 2.4.1.346). Catalysed by phosphatidyl-myo-inositol dimannoside synthase: PET44_09545.
* Menaquinone <=> Menaquinol. Menaquinone + H+ + NADH <=> Menaquinol + NAD+ (R02964, EC 1.6.5.2). Catalysed by NAD(P)H dehydrogenase (quinone): PET44_19120.
* 4-Hydroxybenzoate <=> 4-Hydroxybenzaldehyde. 4-Hydroxybenzaldehyde + NAD+ + H2O <=> 4-Hydroxybenzoate + NADH + H+ (R01293, EC 1.2.1.28). Catalysed by benzaldehyde dehydrogenase (NAD): PET44_28155.
* 2-Polyprenyl-6-methoxy-1,4-benzoquinone <=> 2-Polyprenyl-3-methyl-6-methoxy-1,4-benzoquinone. 2-Polyprenyl-6-methoxy-1,4-benzoquinone + S-Adenosyl-L-methionine <=> 2-Polyprenyl-3-methyl-6-methoxy-1,4-benzoquinone + S-Adenosyl-L-homocysteine (R08774). Catalysed by demethylmenaquinone methyltransferase / 2-methoxy-6-polyprenyl-1,4-benzoquinol methylase: PET44_18940.
* Links Ubiquinol and Ubiquinone. 2 Ubiquinol + Oxygen + 4 H+ <=> 2 Ubiquinone + 2 H2O + 4 H+ (R11325, EC 7.1.1.7). Catalysed by cytochrome bd ubiquinol oxidase subunit I: PET44_03595, PET44_16275; cytochrome bd ubiquinol oxidase subunit II: PET44_03590, cydB (PET44_16270).
* L-Homocysteine <=> L-Methionine. S-Methyl-L-methionine + L-Homocysteine <=> 2 L-Methionine (R11063, EC 2.1.1.10). Catalysed by homocysteine S-methyltransferase: mmuM (PET44_24765).
* meso-2,6-Diaminoheptanedioate <=> UDP-N-acetylmuramoyl-L-alanyl-gamma-D-glutamyl-meso-2,6-diaminopimelate. ATP + UDP-N-acetylmuramoyl-L-alanyl-D-glutamate + meso-2,6-Diaminoheptanedioate <=> ADP + Orthophosphate + UDP-N-acetylmuramoyl-L-alanyl-gamma-D-glutamyl-meso-2,6-diaminopimelate (R02788, EC 6.3.2.13). Catalysed by UDP-N-acetylmuramoyl-L-alanyl-D-glutamate--2,6-diaminopimelate ligase: PET44_09310.
* UDP-N-acetylmuramoyl-L-alanyl-gamma-D-glutamyl-meso-2,6-diaminopimelate <=> UDP-N-acetylmuramoyl-L-alanyl-D-glutamyl-6-carboxy-L-lysyl-D-alanyl-D-alanine. ATP + UDP-N-acetylmuramoyl-L-alanyl-gamma-D-glutamyl-meso-2,6-diaminopimelate + D-Alanyl-D-alanine <=> ADP + Orthophosphate + UDP-N-acetylmuramoyl-L-alanyl-D-glutamyl-6-carboxy-L-lysyl-D-alanyl-D-alanine (R04617, EC 6.3.2.10). Catalysed by UDP-N-acetylmuramoyl-tripeptide--D-alanyl-D-alanine ligase: murF (PET44_09305).
* UDP-N-acetylmuramoyl-L-alanyl-D-glutamyl-6-carboxy-L-lysyl-D-alanyl-D-alanine <=> Undecaprenyl-diphospho-N-acetylmuramoyl-L-alanyl-D-glutamyl-meso-2,6-diaminopimeloyl-D-alanyl-D-alanine. UDP-N-acetylmuramoyl-L-alanyl-D-glutamyl-6-carboxy-L-lysyl-D-alanyl-D-alanine + di-trans,poly-cis-Undecaprenyl phosphate <=> UMP + Undecaprenyl-diphospho-N-acetylmuramoyl-L-alanyl-D-glutamyl-meso-2,6-diaminopimeloyl-D-alanyl-D-alanine (R05630, EC 2.7.8.13). Catalysed by phospho-N-acetylmuramoyl-pentapeptide-transferase: mraY (PET44_09300).
* Undecaprenyl-diphospho-N-acetylmuramoyl-L-alanyl-D-glutamyl-meso-2,6-diaminopimeloyl-D-alanyl-D-alanine <=> Undecaprenyl-diphospho-N-acetylmuramoyl-(N-acetylglucosamine)-L-alanyl-D-glutamyl-meso-2,6-diaminopimeloyl-D-alanyl-D-alanine. Undecaprenyl-diphospho-N-acetylmuramoyl-L-alanyl-D-glutamyl-meso-2,6-diaminopimeloyl-D-alanyl-D-alanine + UDP-N-acetyl-alpha-D-glucosamine <=> Undecaprenyl-diphospho-N-acetylmuramoyl-(N-acetylglucosamine)-L-alanyl-D-glutamyl-meso-2,6-diaminopimeloyl-D-alanyl-D-alanine + UDP (R05032, EC 2.4.1.227). Catalysed by UDP-N-acetylglucosamine--N-acetylmuramyl-(pentapeptide) pyrophosphoryl-undecaprenol N-acetylglucosamine transferase: PET44_00995, murG (PET44_09285).

The pathway described above: Metabolic pathways - Streptomyces goshikiensis
KEGG pathway sgk01100
